One subsystem of Path2Models BMID000000140450, a genome-scale metabolic model of Mycobacterium tuberculosis (strain KZN 1435 / MDR): 16 reactions and 23 genes.
The model assigns no subsystems; reactions are grouped by the KEGG pathway of their KEGG reaction, so a group may be only a fragment of its pathway. Arrows are two-way because the pipeline did not curate directions.

1. 6-phospho-D-gluconate:NADP+ 2-oxidoreductase (decarboxylating), EC 1.1.1.-, 1.1.1.44
   CO(2) + D-ribulose 5-phosphate(2-) + NADPH <=> 6-phosphonatooxy-D-gluconate + NADP(+)  (intracellular)
   Genes: TBMG_02150 or TBMG_02860 or MetaCyc_GH8E_2226_MONOMER or MetaCyc_GH8E_2958_MONOMER

2. D-glucose-6-phosphate:NADP+ 1-oxidoreductase, EC 1.1.1.49
   H(+) + 6-O-phosphono-D-glucono-1,5-lactone + NADPH <=> NADP(+) + beta-D-glucose 6-phosphate(2-)  (intracellular)
   Genes: TBMG_02534 or TBMG_02861 or MetaCyc_GH8E_2620_MONOMER or MetaCyc_GH8E_2959_MONOMER

3. Isocitrate:NADP+ oxidoreductase (decarboxylating), EC 1.1.1.42
   CO(2) + 2-oxoglutarate + NADPH <=> NADP(+) + isocitrate(3-)  (intracellular)
   Genes: TBMG_00066 or TBMG_03388

4. glutathione:NADP+ oxidoreductase, EC 1.6.4.2, 1.8.1.7
   H(+) + glutathione disulfide(2-) + NADPH <=> NADP(+) + 2 glutathione  (intracellular)
   Genes: TBMG_01117

5. glutathione gamma-glutamylaminopeptidase, EC 2.3.2.2, 3.4.11.4, 3.4.19.13
   H2O + glutathione <=> L-cysteinylglycine + L-glutamate  (intracellular)
   Genes: TBMG_00788 or TBMG_01581

6. L-cysteinylglycine dipeptidase, EC 3.4.11.1, 3.4.11.2, 3.4.11.23, 3.4.13.-, 3.4.13.18, 3.4.13.3
   H2O + L-cysteinylglycine <=> glycine + L-cysteine zwitterion  (intracellular)
   Genes: TBMG_01506 or TBMG_01768 or MetaCyc_GH8E_1835_MONOMER

7. L-glutamate:L-cysteine gamma-ligase (ADP-forming), EC 6.3.2.2
   H(+) + L-gamma-glutamyl-L-cysteinate(1-) + ADP + phosphate <=> ATP + L-cysteine zwitterion + L-glutamate  (intracellular)
   Genes: TBMG_03747 or MetaCyc_GH8E_3877_MONOMER

8. (5-Glutamyl)-peptide:amino-acid 5-glutamyltransferase, EC 2.3.2.2
   H2O + R-S-Glutathione <=> H(+) + R-S-Cysteinylglycine + L-glutamate  (intracellular)
   Genes: TBMG_00788 or TBMG_01581

9. R04951, EC 3.4.11.1, 3.4.11.2, 3.4.11.23, 3.4.13.-
   H2O + R-S-Cysteinylglycine <=> S-alkyl-L-cysteine + glycine  (intracellular)
   Genes: TBMG_01506 or TBMG_01768

10. gamma-L-glutamyl-L-cysteine:glycine ligase (ADP-forming), EC 6.3.2.3
   H(+) + glutathione + ADP + phosphate <=> glycine + ATP + L-gamma-glutamyl-L-cysteinate(1-)  (intracellular)

11. 5-oxo-L-proline amidohydrolase (ATP-hydrolysing), EC 3.5.2.9
   2 H2O + ATP + 5-oxo-L-prolinate <=> H(+) + ADP + L-glutamate + phosphate  (intracellular)
   Genes: TBMG_00268 or MetaCyc_GH8E_279_MONOMER

12. glutathione:L-amino-acid 5-glutamyltransferase, EC 2.3.2.2
   H(+) + an L-amino acid + glutathione <=> 5-L-glutamyl amino acid + L-cysteinylglycine  (intracellular)
   Genes: TBMG_00788 or TBMG_01581 or MetaCyc_GH8E_1639_MONOMER

13. (5-L-Glutamyl)-L-amino-acid 5-glutamyltransferase (cyclizing), EC 2.3.2.4
   H(+) + an L-amino acid + 5-oxo-L-prolinate <=> 5-L-glutamyl amino acid  (intracellular)

14. S-adenosylmethioninamine:spermidine 3-aminopropyltransferase, EC 2.5.1.16, 2.5.1.22
   H(+) + 5'-S-methyl-5'-thioadenosine + spermine(4+) <=> spermidine(3+) + S-adenosylmethioninaminium  (intracellular)
   Genes: TBMG_01371

15. S-adenosylmethioninamine:putrescine 3-aminopropyltransferase, EC 2.5.1.16
   H(+) + spermidine(3+) + 5'-S-methyl-5'-thioadenosine <=> putrescine + S-adenosylmethioninaminium  (intracellular)
   Genes: TBMG_01371 or MetaCyc_GH8E_1422_MONOMER

16. S-adenosylmethioninamine:cadaverine 3-aminopropyltransferase, EC 2.5.1.16
   H(+) + 5'-S-methyl-5'-thioadenosine + aminopropylcadaverine <=> S-adenosylmethioninaminium + cadaverine  (intracellular)
   Genes: TBMG_01371

Subsystem: Glutathione metabolism